One subsystem of AGORA2 Lactobacillus iners AB 1, a genome-scale metabolic model of Lactobacillus iners AB 1, version 2.01: 3 reactions and 6 genes.
Reactions are grouped by the subsystem they have in other AGORA2 strains.

reaction | equation | compartment | EC | gene rule | PMID
CDP-3,6-dideoxy-D-glucose 2-epimerase | CDP-3,6-dideoxy-D-glucose <-> CDP-3,6-dideoxy-D-mannose | cytoplasm | - | LINAB1_RS0104265 or WP_006729826.1 | -
ADP:D-ribose-5-phosphate adenylyltransferase | ADP + H+ + alpha-D-Ribose 5-phosphate <-> ADPribose + phosphate | cytoplasm | - | WP_006729611.1 or LINAB1_RS0100445 | -
ATP:D-ribose-5-phosphate 1-phosphotransferase | ATP + alpha-D-Ribose 5-phosphate <-> ADP + H+ + D-Ribose 1,5-bisphosphate | cytoplasm | - | G6Z82_RS04365 or LINAB1_RS0103840 | -

Subsystem: Nucleotide sugar metabolism